Reactions with no subsystem in Staphylococcus aureus subsp. aureus N315
Subsystem of Staphylococcus_aureus_subsp._aureus_N315_SEED_model (yw595/SEED), a genome-scale metabolic model of Staphylococcus aureus subsp. aureus N315. It holds 84 reactions and 43 genes.

1. Salicin 6-phosphate glucohydrolase (rxn09992_2), EC 3.2.1.86
   H2O + Salicin-6P ⇌ D-glucose-6-phosphate + Saligenin  (cytosol)
   Genes: peg.263

2. D-Glucose-6-phosphate ketol-isomerase (rxn00558_2), EC 5.3.1.9
   D-glucose-6-phosphate ⇌ D-fructose-6-phosphate  (cytosol)
   Genes: peg.845

3. ATP:D-fructose 6-phosphotransferase (rxn00547_2), EC 2.7.1.1
   ATP + D-Fructose ⇌ ADP + D-fructose-6-phosphate  (cytosol)
   Genes: peg.1910

4. D-Mannitol-1-phosphate:NAD+ 5-oxidoreductase (rxn00546_2), EC 1.1.1.17
   NAD + D-mannitol-1-phosphate ⇌ NADH + H+ + D-fructose-6-phosphate  (cytosol)
   Genes: peg.2035

5. D-Mannose-6-phosphate ketol-isomerase (rxn00559_2), EC 5.3.1.8
   D-mannose-6-phosphate ⇌ D-fructose-6-phosphate  (cytosol)
   Genes: peg.2012orpeg.2522

6. 2-Acetolactate carboxy-lyase (rxn02113_2), EC 4.1.1.5
   H+ + ALCTT → CO2 + ACTN  (cytosol)
   Genes: peg.2481orpeg.2081

7. acyl-CoA dehydrogenase (octanoyl-CoA) (rxn10011_2), EC 1.3.99.3
   NADH + H+ + (2E)-Octenoyl-CoA → NAD + Octanoyl-CoA  (cytosol)
   Genes: peg.2160

8. acyl-CoA dehydrogenase (decanoyl-CoA) (rxn10012_2), EC 1.3.99.3
   NADH + H+ + (2E)-Decenoyl-CoA → NAD + Decanoyl-CoA  (cytosol)
   Genes: peg.2160

9. acyl-CoA dehydrogenase (dodecanoyl-CoA) (rxn10013_2), EC 1.3.99.3
   NADH + H+ + (2E)-Dodecenoyl-CoA → NAD + Lauroyl-CoA  (cytosol)
   Genes: peg.2160

10. acyl-CoA dehydrogenase (tetradecanoyl-CoA) (rxn10014_2), EC 1.3.99.3
   NADH + H+ + (2E)-Tetradecenoyl-CoA → NAD + Myristoyl-CoA  (cytosol)
   Genes: peg.2160

11. acyl-CoA dehydrogenase (hexadecanoyl-CoA) (rxn05732_2), EC 1.3.99.3
   NADH + H+ + (2E)-Hexadecenoyl-CoA → NAD + Palmitoyl-CoA  (cytosol)
   Genes: peg.2160

12. citrate hydro-lyase (rxn00973_2), EC 4.2.1.3
   Citrate ⇌ Isocitrate  (cytosol)
   Genes: peg.1225

13. adenylate kinase (d form) (rxn10427_2)
   dATP + dAMP ⇌ 2 dADP  (cytosol)
   Genes: peg.2104

14. N-Acetylmuramoyl-Ala amidohydrolase (rxn02875_2), EC 3.5.1.28
   H2O + N-Acetylmuramoyl-Ala ⇌ L-Alanine + N-Acetyl-D-muramoate  (cytosol)
   Genes: peg.1507orpeg.933orpeg.2182orpeg.2524

15. Phosphatidylalanine Synthase (SA) 2 (rxn10870_2)
   L-Alanine + 0.02 CDPdiacylglycerol (Saureus) ⇌ CMP + H+ + 0.02 Phosphatidylalanine_SA2  (cytosol)
   Genes: unknown gene

16. Adenosine 3',5'-bisphosphate 3'(2')-phosphohydrolase (rxn00137_2), EC 3.1.3.7
   H2O + Adenosine 3-5-bisphosphate → Phosphate + AMP + H+  (cytosol)
   Genes: unknown gene

17. Dethiobiotin:sulfur sulfurtransferase (rxn00796_2), EC 2.8.1.6
   2 S + Dethiobiotin ⇌ BIOT + H2S  (cytosol)
   Genes: peg.2298

18. Cystathionine L-homocysteine-lyase (deaminating) (rxn00950_2), EC 4.4.1.8
   H2O + Cystathionine → NH3 + Pyruvate + Homocysteine  (cytosol)
   Genes: peg.353

19. D-octopine dehydrogenase (rxn10869_2)
   H2O + NADP + Octopine ⇌ NADPH + Pyruvate + L-Arginine + H+  (cytosol)
   Genes: peg.2177

20. Pyruvate Oxidase (2) (rxn10878_2)
   H2O + 1.5 O2 + Phosphate + Pyruvate + 2 H+ ⇌ CO2 + 2 H2O2 + Acetylphosphate  (cytosol)
   Genes: peg.2412

21. dihydroorotic acid (menaquinone-8) (rxn08336_2), EC 1.3.3.1
   S-Dihydroorotate + Menaquinone 8 → Orotate + Menaquinol 8  (cytosol)
   Genes: peg.2462

22. 2,3-diketo-5-methylthio-1-phosphopentane degradation reaction (rxn08348_2)
   H2O + O2 + 2,3-diketo5-methylthio-1-phosphopentane → Phosphate + Formate + 3 H+ + 4-methylthio 2-oxobutyrate  (cytosol)
   Genes: unknown gene

23. 2,3-diketo-5-methylthio-1-phosphopentane degradation reaction (rxn10075_2)
   3 H2O + 2,3-diketo5-methylthio-1-phosphopentane → Phosphate + Formate + 7 H+ + 4-methylthio 2-oxobutyrate  (cytosol)
   Genes: unknown gene

24. reduced-riboflavin:NADP+ oxidoreductase (rxn03976_2), EC 1.5.1.30
   NADPH + H+ + Riboflavin → NADP + Reduced riboflavin  (cytosol)
   Genes: peg.2396

25. flavin reductase (NAD) (rxn08521_2), EC 1.5.1.30
   NADH + H+ + Riboflavin → NAD + Reduced riboflavin  (cytosol)
   Genes: peg.2396

26. Glucosyl Phosphoglycerol Combination (SA) (rxn10861_2)
   2 glycerol teichoic acid (n=25), unlinked, + 2 glycerol teichoic acid (n=25), unlinked, unsubstituted + 2 glycerol teichoic acid (n=25), unlinked, D-ala substituted ⇌ Glucosyl Phosphoglycerol (SA)  (cytosol)
   Genes: unknown gene

27. glycogen synthase (ADPGlc) (rxn08615_2), EC 2.4.1.21
   ADPglucose + glycogen(n-1) ⇌ ADP + Glycogen  (cytosol)
   Genes: peg.1334

28. Glycerophosphodiester phosphodiesterase (Glycerophosphoserine) (rxn08668_2), EC 3.1.4.46
   H2O + Glycerophosphoserine ⇌ L-Serine + Glycerol-3-phosphate  (cytosol)
   Genes: peg.225orpeg.842orpeg.1000orpeg.1593orpeg.38

29. Phosphatidylserine syntase (Saureus) (rxn10880_2)
   L-Serine + 0.02 CDPdiacylglycerol (Saureus) ⇌ CMP + H+ + 0.02 phosphatidylserine (Saureus)  (cytosol)
   Genes: unknown gene

30. Phosphatidylserine decarboxylase (Saureus) (rxn10879_2)
   H+ + 0.02 phosphatidylserine (Saureus) ⇌ CO2 + 0.02 Phosphatidylethanolamine (Saureus)  (cytosol)
   Genes: unknown gene

31. glycerol-3-phosphate dehydrogenase (menaquinone-8) (rxn08557_2), EC 1.1.99.5
   Glycerol-3-phosphate + Menaquinone 8 → Glycerone-phosphate + Menaquinol 8  (cytosol)
   Genes: peg.1179

32. Glycerone phosphate phosphohydrolase (alkaline optimum) (rxn00743_2), EC 3.1.3.1
   H2O + Glycerone-phosphate → Phosphate + H+ + Glycerone  (cytosol)
   Genes: peg.2507

33. Glycerophosphodiester phosphodiesterase (Glycerophosphoglycerol) (rxn08669_2), EC 3.1.4.46
   H2O + Glycerophosphoglycerol ⇌ Glycerol-3-phosphate + Glycerol  (cytosol)
   Genes: peg.225orpeg.842orpeg.1000orpeg.1593orpeg.38

34. sn-Glycero-3-phospho-1-inositol glycerophosphohydrolase (rxn00889_2), EC 3.1.4.46
   H2O + sn-glycero-3-Phospho-1-inositol ⇌ Glycerol-3-phosphate + L-Inositol  (cytosol)
   Genes: peg.225orpeg.842orpeg.1000orpeg.1593orpeg.38

35. Phosphatidic acid synthase (Saureus) (rxn10872_2)
   Glycerol-3-phosphate + 0.024 Palmitate + 0.116 ocdca + 0.004 Myristic acid + 0.013 fa1 + 0.15 fa11 + 0.35 fa12 + 0.169 fa3 + 0.792 fa4 + 0.033 fa6 + 0.186 Fatty Acid (Anteiso-C19:0) + 0.063 Fatty Acid (C20:0) ⇌ 0.02 phosphatidate (Saureus)  (cytosol)
   Genes: unknown gene

36. CDP-Diacylglycerol pyrophostatase (Saureus) (rxn10854_2)
   H2O + 0.02 CDPdiacylglycerol (Saureus) ⇌ CMP + 2 H+ + 0.02 phosphatidate (Saureus)  (cytosol)
   Genes: unknown gene

37. Diacylglycerol kinase (rxn10858_2)
   ATP + 0.02 1,2-Daicylglycerol (Saureus) ⇌ ADP + H+ + 0.02 phosphatidate (Saureus)  (cytosol)
   Genes: peg.1444

38. CDP-Diacylglycerol synthetase (Saureus) (rxn10859_2)
   CTP + H+ + 0.02 phosphatidate (Saureus) ⇌ PPi + 0.02 CDPdiacylglycerol (Saureus)  (cytosol)
   Genes: peg.1139

39. Phosphatidylglycine Synthase (SA) 2 (rxn10873_2)
   Glycine + 0.02 CDPdiacylglycerol (Saureus) ⇌ CMP + H+ + 0.02 Phosphatidylglycine_SA2  (cytosol)
   Genes: unknown gene

40. Phosphatidylglycerol synthase (Saureus) (rxn10875_2)
   Glycerol-3-phosphate + 0.02 CDPdiacylglycerol (Saureus) ⇌ CMP + H+ + 0.02 Phosphatidylglycerophosphate (Saureus)  (cytosol)
   Genes: peg.1161

41. Phosphatidylglycerol phosphate phosphatase (Saureus) (rxn10874_2)
   H2O + 0.02 Phosphatidylglycerophosphate (Saureus) ⇌ Phosphate + 0.02 Phosphatidylglycerol (Saureus)  (cytosol)
   Genes: peg.1293

42. Cardiolipin Synthase (Saureus) (rxn10856_2)
   0.04 Phosphatidylglycerol (Saureus) ⇌ Glycerol + 0.02 Cardiolipin (Saureus)  (cytosol)
   Genes: peg.1958orpeg.1194

43. Phosphatidylleucine Synthase (SA) 2 (rxn10876_2)
   L-Leucine + 0.02 CDPdiacylglycerol (Saureus) ⇌ CMP + H+ + 0.02 Phosphatidylleucine_SA2  (cytosol)
   Genes: unknown gene

44. Phosphatidyllysine Synthase (SA) 2 (rxn10877_2)
   L-Lysine + 0.02 CDPdiacylglycerol (Saureus) ⇌ CMP + H+ + 0.02 Phosphatidyllysine_SA2  (cytosol)
   Genes: unknown gene

45. Phosphatidate phosphatase (rxn10871_2)
   H2O + 0.02 phosphatidate (Saureus) ⇌ Phosphate + 0.02 1,2-Daicylglycerol (Saureus)  (cytosol)
   Genes: unknown gene

46. Heme A synthase (rxn12825_2)
   H2O + hemeO ⇌ 4 H+ + hemeA  (cytosol)
   Genes: peg.995

47. trans-hexaprenyltranstransferase (rxn03891_2), EC 2.5.1.30
   Isopentenyldiphosphate + all-trans-Hexaprenyl diphosphate → PPi + all-trans-Heptaprenyl diphosphate  (cytosol)
   Genes: peg.1346

48. L-Histidinol:NAD+ oxidoreductase (rxn00859_2), EC 1.1.1.23
   H2O + 2 NAD + L-Histidinol ⇌ 2 NADH + 3 H+ + L-Histidine  (cytosol)
   Genes: peg.2558

49. KAS1 (rxn05274_2), EC 2.3.1.41
   10 NADPH + 14 H+ + 5 Malonyl-CoA + Isobutyryl-CoA → 4 H2O + 10 NADP + 6 CoA + 5 CO2 + fa1  (cytosol)
   Genes: peg.866andpeg.867

50. b-ketoacyl synthetase (Anteiso-C17:1) (rxn10026_2), EC 2.3.1.41
   11 NADPH + 16 H+ + 6 Malonyl-CoA + 2-Methylbutyryl-CoA ⇌ 5 H2O + 11 NADP + 7 CoA + 6 CO2 + Fatty acid (Anteiso-C17:1)  (cytosol)
   Genes: peg.866andpeg.867

51. KAS11 (rxn05275_2), EC 2.3.1.41
   12 NADPH + 17 H+ + 6 Malonyl-CoA + Isovaleryl-CoA → 5 H2O + 12 NADP + 7 CoA + 6 CO2 + fa11  (cytosol)
   Genes: peg.866andpeg.867

52. KAS12 (rxn05276_2), EC 2.3.1.41
   12 NADPH + 17 H+ + 6 Malonyl-CoA + 2-Methylbutyryl-CoA → 5 H2O + 12 NADP + 7 CoA + 6 CO2 + fa12  (cytosol)
   Genes: peg.866andpeg.867

53. 3-hydroxy-myristoyl-ACP synthesis (rxn10100_2)
   NADPH + 2 H+ + Dodecanoyl-ACP + Malonyl-acyl-carrierprotein- → NADP + CO2 + HMA + ACP  (cytosol)
   Genes: (peg.1109orpeg.124orpeg.2346)and(peg.866andpeg.867)

54. b-ketoacyl synthetase (n-C18:1) (rxn10030_2), EC 2.3.1.41
   15 NADPH + Acetyl-CoA + 22 H+ + 8 Malonyl-CoA → 7 H2O + 15 NADP + 9 CoA + 8 CO2 + octadecenoate  (cytosol)
   Genes: peg.866andpeg.867

55. b-ketoacyl synthetase (Anteiso-C19:0) (rxn10863_2)
   14 NADPH + 20 H+ + 7 Malonyl-CoA + 2-Methylbutyryl-CoA ⇌ 6 H2O + 14 NADP + 8 CoA + 7 CO2 + Fatty Acid (Anteiso-C19:0)  (cytosol)
   Genes: peg.866andpeg.867

56. b-ketoacyl synthetase (n-C14:0) (rxn05744_2), EC 2.3.1.41
   12 NADPH + Acetyl-CoA + 17 H+ + 6 Malonyl-CoA → 5 H2O + 12 NADP + 7 CoA + 6 CO2 + Myristic acid  (cytosol)
   Genes: peg.866andpeg.867

57. b-ketoacyl synthetase (C20:0) (rxn10864_2)
   18 NADPH + Acetyl-CoA + 26 H+ + 9 Malonyl-CoA ⇌ 8 H2O + 18 NADP + 10 CoA + 9 CO2 + Fatty Acid (C20:0)  (cytosol)
   Genes: peg.866andpeg.867

58. KAS3 (rxn05278_2), EC 2.3.1.41
   10 NADPH + 14 H+ + 5 Malonyl-CoA + Isovaleryl-CoA → 4 H2O + 10 NADP + 6 CoA + 5 CO2 + fa3  (cytosol)
   Genes: peg.866andpeg.867

59. KAS4 (rxn05279_2), EC 2.3.1.41
   10 NADPH + 14 H+ + 5 Malonyl-CoA + 2-Methylbutyryl-CoA → 4 H2O + 10 NADP + 6 CoA + 5 CO2 + fa4  (cytosol)
   Genes: peg.866andpeg.867

60. b-ketoacyl synthetase (Iso-C16:1) (rxn10034_2), EC 2.3.1.41
   11 NADPH + 16 H+ + 6 Malonyl-CoA + Isobutyryl-CoA ⇌ 5 H2O + 11 NADP + 7 CoA + 6 CO2 + Fatty acid (Iso-C16:1)  (cytosol)
   Genes: peg.866andpeg.867

61. KAS6 (rxn05280_2), EC 2.3.1.41
   12 NADPH + 17 H+ + 6 Malonyl-CoA + Isobutyryl-CoA → 5 H2O + 12 NADP + 7 CoA + 6 CO2 + fa6  (cytosol)
   Genes: peg.866andpeg.867

62. b-ketoacyl synthetase (n-C16:1) (rxn10036_2), EC 2.3.1.41
   13 NADPH + Acetyl-CoA + 19 H+ + 7 Malonyl-CoA → 6 H2O + 13 NADP + 8 CoA + 7 CO2 + hexadecenoate  (cytosol)
   Genes: peg.866andpeg.867

63. KAS8 (rxn05291_2), EC 2.3.1.41
   14 NADPH + Acetyl-CoA + 20 H+ + 7 Malonyl-CoA → 6 H2O + 14 NADP + 8 CoA + 7 CO2 + Palmitate  (cytosol)
   Genes: peg.866andpeg.867

64. b-ketoacyl synthetase (Iso-C17:1) (rxn10038_2), EC 2.3.1.41
   11 NADPH + 16 H+ + 6 Malonyl-CoA + Isovaleryl-CoA ⇌ 5 H2O + 11 NADP + 7 CoA + 6 CO2 + Fatty acid (Iso-C17:1)  (cytosol)
   Genes: peg.866andpeg.867

65. Lysyl-tRNA synthetase (rxn08857_2), EC 6.1.1.6
   ATP + L-Lysine + H+ + tRNA(Lys) → PPi + AMP + L-Lysine-tRNA (Lys)  (cytosol)
   Genes: peg.488

66. Acetyl-CoA:maltose O-acetyltransferase (rxn01133_2), EC 2.3.1.79
   Acetyl-CoA + Maltose → CoA + Acetyl-maltose  (cytosol)
   Genes: peg.2428

67. Malate dehydrogenase (menaquinone 8 as acceptor) (rxn08901_2), EC 1.1.99.16
   L-Malate + Menaquinone 8 → Oxaloacetate + Menaquinol 8  (cytosol)
   Genes: peg.2487

68. mevalonate kinase (ctp) (rxn09616_2), EC 2.7.1.36
   CTP + Mevalonic acid ⇌ CDP + 5-phosphomevalonate  (cytosol)
   Genes: peg.562

69. mevalonate kinase (gtp) (rxn09615_2), EC 2.7.1.36
   GTP + Mevalonic acid ⇌ GDP + 5-phosphomevalonate  (cytosol)
   Genes: peg.562

70. mevalonate kinase (utp) (rxn09614_2), EC 2.7.1.36
   UTP + Mevalonic acid ⇌ UDP + 5-phosphomevalonate  (cytosol)
   Genes: peg.562

71. NADH dehydrogenase (menaquinone-8 & 0 protons) (rxn08971_2), EC 1.6.5.3
   NADH + H+ + Menaquinone 8 → NAD + Menaquinol 8  (cytosol)
   Genes: peg.424andpeg.593andpeg.821andpeg.824andpeg.835andpeg.1649

72. NALN6 (rxn10866_2)
   Phosphonoalanine + N-Acetyl-L-2-amino-6-oxopimelate reduced ⇌ 3-Phosphonopyruvate + N-acetyl-LL-2,6-diaminopimelate  (cytosol)
   Genes: peg.930orpeg.1595

73. NH4OH dissociation (rxn10772_2)
   H+ + NH4OH → H2O + NH3  (cytosol)
   Genes: unknown gene

74. O-Succinylbenzoyl-CoA 1,4-dihydroxy-2-naphthoate-lyase (rxn02898_2), EC 4.1.3.36
   Succinylbenzoyl-CoA → CoA + 1-4-Dihydroxy-2-naphthoate  (cytosol)
   Genes: peg.926

75. 1,4-dihydroxy-2-naphthoate octaprenyltransferase (rxn10093_2)
   1-4-Dihydroxy-2-naphthoate + Farnesylfarnesylgeraniol → CO2 + PPi + H+ + 2-Demethylmenaquinone 8  (cytosol)
   Genes: peg.922

76. NADH dehydrogenase (demethylmenaquinone-8 & 0 protons) (rxn08976_2), EC 1.6.5.2, 1.6.5.3
   NADH + H+ + 2-Demethylmenaquinone 8 → NAD + 2-Demethylmenaquinol 8  (cytosol)
   Genes: peg.424andpeg.593andpeg.821andpeg.824andpeg.835andpeg.1649

77. 2-oxoglutarate synthase (rev) (rxn05939_2), EC 1.2.7.3
   CO2 + H+ + Succinyl-CoA + Reducedferredoxin ⇌ CoA + 2-Oxoglutarate + Oxidizedferredoxin  (cytosol)
   Genes: peg.1167andpeg.1168

78. 2-oxoglutarate:[dihydrolipoyllysine-residue (rxn01243_2), EC 1.2.4.2
   2-Oxoglutarate + H+ + Lipoamide → CO2 + S-Succinyldihydrolipoamide  (cytosol)
   Genes: peg.1288

79. Dihydrolipoamide:NAD+ oxidoreductase (rxn01241_2), EC 1.8.1.4
   NAD + Dihydrolipoamide ⇌ NADH + H+ + Lipoamide  (cytosol)
   Genes: peg.1394orpeg.976

80. 3-methyl-2-oxobutanoate:[dihydrolipoyllysine-residue (rxn01244_2), EC 1.2.4.4
   H+ + 3-Methyl-2-oxobutanoate + Lipoamide → CO2 + S-(2-Methylpropionyl)-dihydrolipoamide  (cytosol)
   Genes: peg.1393andpeg.1392

81. (S)-3-Methyl-2-oxopentanoate:[dihydrolipoyllysine-residue (rxn02950_2), EC 1.2.4.4
   H+ + Lipoamide + 3MOP → CO2 + S-(2-Methylbutanoyl)-dihydrolipoamide  (cytosol)
   Genes: peg.1393andpeg.1392

82. 4-methyl-2-oxopentanoate:[dihydrolipoyllysine-residue (rxn01245_2), EC 1.2.4.4
   H+ + 4MOP + Lipoamide → CO2 + S-(3-Methylbutanoyl)-dihydrolipoamide  (cytosol)
   Genes: peg.1393andpeg.1392

83. protoporphyrinogen oxidase (aerobic) (rxn09179_2), EC 1.3.3.4
   1.5 O2 + ProtoporphyrinogenIX ⇌ 3 H2O + Protoporphyrin  (cytosol)
   Genes: peg.1701

84. streptomycin 3"-adenylyltransferase (rxn10881_2)
   ⇌

Genes: peg.1393andpeg.1392, peg.263, peg.2481orpeg.2081, peg.2160, peg.1225, peg.2104, peg.1288, peg.2507, peg.1507orpeg.933orpeg.2182orpeg.2524, peg.2298, peg.1958orpeg.1194, peg.353, peg.1444, peg.1139, peg.922, peg.2462, peg.2396, peg.1179, peg.1334, peg.225orpeg.842orpeg.1000orpeg.1593orpeg.38, peg.995, peg.1910, peg.1346, peg.2558, peg.866andpeg.867, peg.1109orpeg.124orpeg.2346, peg.488, peg.2035, peg.2428, peg.2012orpeg.2522, peg.2487, peg.562, peg.424andpeg.593andpeg.821andpeg.824andpeg.835andpeg.1649, peg.930orpeg.1595, peg.926, peg.2177, peg.1167andpeg.1168, peg.1394orpeg.976, peg.845, peg.1293, peg.1161, peg.2412, peg.1701